One subsystem of Path2Models BMID000000140485, a genome-scale metabolic model of Atopobium parvulum (strain ATCC 33793 / DSM 20469 / JCM 10300 / VPI 0546): 10 reactions and 14 genes.
The model assigns no subsystems; reactions are grouped by the KEGG pathway of their KEGG reaction, so a group may be only a fragment of its pathway. Arrows are two-way because the pipeline did not curate directions.

reaction | equation | compartment | EC | gene rule | PMID
sn-Glycerol-3-phosphate:NAD+ 2-oxidoreductase | H(+) + NADH(2-) + glycerone phosphate <-> sn-glycerol 3-phosphate(2-) + NAD(+) | intracellular | 1.1.1.261, 1.1.1.8, 1.1.1.94 | APAR_RS03760 | -
acyl-CoA:sn-glycerol-3-phosphate 1-O-acyltransferase | CoA + 1-acyl-sn-glycerol 3-phosphate <-> acyl-CoA + sn-glycerol 3-phosphate(2-) | intracellular | 2.3.1.15 | plsY or plsX or MetaCyc_GH57_755_MONOMER | -
acyl-CoA:1-acyl-sn-glycerol-3-phosphate 2-O-acyltransferase | a 1,2-diacylglycerol-3-phosphate + CoA <-> 1-acyl-sn-glycerol 3-phosphate + acyl-CoA | intracellular | 2.3.1.51 | - | -
sn-Glycerol-3-phosphate:NADP+ 2-oxidoreductase | H(+) + NADPH + glycerone phosphate <-> NADP(+) + sn-glycerol 3-phosphate(2-) | intracellular | 1.1.1.261, 1.1.1.94 | APAR_RS03760 or MetaCyc_GH57_756_MONOMER | -
CDP-diacylglycerol:sn-glycerol-3-phosphate 3-phosphatidyltransferase | H(+) + CMP + 3-(3-sn-phosphatidyl)-sn-glycerol 1-phosphate <-> a CDP-diacylglycerol + sn-glycerol 3-phosphate(2-) | intracellular | 2.7.8.5 | APAR_RS03860 or pgsA or MetaCyc_GH57_809_MONOMER | -
CTP:phosphatidate cytidyltransferase | H(+) + diphosphate(3-) + a CDP-diacylglycerol <-> H(+) + a 1,2-diacylglycerol-3-phosphate + CTP(3-) | intracellular | 2.7.7.41 | APAR_RS03645 or MetaCyc_GH57_733_MONOMER | -
ATP:1,2-diacylglycerol 3-phosphotransferase | H(+) + a 1,2-diacylglycerol-3-phosphate + ADP <-> ATP + 1,2-diacyl-sn-glycerol | intracellular | 2.7.1.107 | APAR_RS04070 or MetaCyc_GH57_620_MONOMER or MetaCyc_GH57_660_MONOMER or MetaCyc_GH57_819_MONOMER | -
1,2-diacyl-sn-glycerol 3-phosphate phosphohydrolase | 1,2-diacyl-sn-glycerol + phosphate <-> a 1,2-diacylglycerol-3-phosphate + H2O | intracellular | 3.1.3.4, 3.1.3.81 | APAR_RS04070 | -
CTP:1,2-diacyl-sn-glycerol 3-phosphotransferase | H(+) + a 1,2-diacylglycerol-3-phosphate + CDP <-> 1,2-diacyl-sn-glycerol + CTP(3-) | intracellular | 2.7.1.174 | APAR_RS04070 | -
Phosphatidylglycerophosphate phosphohydrolase | H2O + 3-(3-sn-phosphatidyl)-sn-glycerol 1-phosphate <-> sn-glycerol 3-phosphate(2-) + phosphate | intracellular | 3.1.3.27 | - | -

Subsystem: Glycerophospholipid metabolism